Path2Models BMID000000142409: Ubiquinone and other terpenoid-quinone biosynthesis
Organism: Chlamydia psittaci WS/RT/E30
8 reactions and 3 genes.
The model assigns no subsystems; reactions are grouped by the KEGG pathway of their KEGG reaction, so a group may be only a fragment of its pathway. Arrows are two-way because the pipeline did not curate directions.

reaction | equation | compartment | EC | gene rule | PMID
MNXR59754_i: 4-hydroxy-3-polyprenylbenzoate carboxy-lyase | H(+) + 4-Hydroxy-3-polyprenylbenzoate <-> CO(2) + 2-Polyprenylphenol | intracellular | 4.1.1.- | B601_0566 | -
MNXR3978_i: 3-octaprenyl-4-hydroxybenzoate carboxy-lyase | H(+) + 4-hydroxy-3-octaprenylbenzoate <-> CO(2) + 2-octaprenylphenol | intracellular | 4.1.1.- | B601_0566 | -
MNXR60302_i: R06859 | H(+) + Phylloquinone + S-adenosyl-L-homocysteine <-> S-adenosyl-L-methionine + demethylphylloquinone | intracellular | 2.1.1.163 | B601_0256 | -
MNXR59755_i: S-adenosyl-L-methione:demethylmenaquinone methyltransferase | H(+) + S-adenosyl-L-homocysteine + Menaquinone <-> S-adenosyl-L-methionine + 2-Demethylmenaquinone | intracellular | 2.1.1.163 | B601_0256 | -
MNXR60917_i: R08774 | S-adenosyl-L-homocysteine + 2-Polyprenyl-3-methyl-6-methoxy-1,4-benzoquinone <-> S-adenosyl-L-methionine + 2-Polyprenyl-6-methoxy-1,4-benzoquinone | intracellular | 2.1.1.201 | B601_0256 | -
MNXR56039_i: methyltransferase | H(+) + S-adenosyl-L-homocysteine + 2-Octaprenyl-3-methyl-6-methoxy-1,4-benzoquinone <-> S-adenosyl-L-methionine + 6-methoxy-2-octaprenyl-1,4-benzoquinone | intracellular | 2.1.1.163, 2.1.1.201 | B601_0256 | -
MNXR59756_i: Polyisopentenylpyrolinate:4-hydroxybenzoate nonaprenyltransferase | H(+) + diphosphate(3-) + 4-Hydroxy-3-polyprenylbenzoate <-> 4-hydroxybenzoate + all-trans-Polyprenyl diphosphate | intracellular | 2.5.1.-, 2.5.1.39 | B601_0565 | -
MNXR55621_i: all-trans-octaprenyl-diphosphate:4-hydroxybenzoate 3-octaprenyltransferase | 4-hydroxybenzoate + all-trans-Octaprenyl diphosphate <-> diphosphate(3-) + 4-hydroxy-3-octaprenylbenzoate | intracellular | 2.5.1.-, 2.5.1.39 | B601_0565 | -

Genes: B601_0566, B601_0565, B601_0256